Cardiolipin Biosynthesis CL(i-13:0/a-13:0/i-20:0/i-19:0) (SMP0055528, PW056445)

Organism: Homo sapiens
Category: Disease

Reactions:
1. NADH + Dihydroxyacetone phosphate + Hydrogen Ion => NAD + Glycerol 3-phosphate; catalyst: Glycerol-3-phosphate dehydrogenase [NAD(+)], cytoplasmic (GPD1)
2. Isotridecanoyl-CoA + Glycerol 3-phosphate => Coenzyme A + LPA(i-13:0/0:0); catalyst: Glycerol-3-phosphate acyltransferase 1, mitochondrial (GPAM)
3. Anteisotridecanoyl-CoA + LPA(i-13:0/0:0) => Coenzyme A + PA(i-13:0/a-13:0); catalyst: 1-acyl-sn-glycerol-3-phosphate acyltransferase epsilon (AGPAT5)
4. Cytidine triphosphate + PA(i-13:0/a-13:0) => CDP-DG(i-13:0/a-13:0) + Pyrophosphate; catalyst: Phosphatidate cytidylyltransferase 2 (CDS2); EC 2.7.7.41
5. CDP-DG(i-13:0/a-13:0) + Glycerol 3-phosphate => Cytidine monophosphate + PGP(i-13:0/a-13:0); catalyst: CDP-diacylglycerol--glycerol-3-phosphate 3-phosphatidyltransferase, mitochondrial (PGS1); EC 2.7.8.5
6. PGP(i-13:0/a-13:0) + Water => PG(i-13:0/a-13:0) + Phosphate; catalyst: Phosphatidylglycerophosphatase and protein-tyrosine phosphatase 1 (PTPMT1)
7. CDP-DG(i-20:0/i-19:0) + PG(i-13:0/a-13:0) => Cytidine monophosphate + CL(i-13:0/a-13:0/i-20:0/i-19:0); catalyst: Cardiolipin synthase (CRLS1)

Linked pathways:
Glycolysis via Dihydroxyacetone phosphate

Proteins:
Phosphatidate cytidylyltransferase 2 (CDS2, O95674); Cardiolipin synthase (CRLS1, Q9UJA2); CDP-diacylglycerol--glycerol-3-phosphate 3-phosphatidyltransferase, mitochondrial (PGS1, Q32NB8); Glycerol-3-phosphate acyltransferase 1, mitochondrial (GPAM, Q9HCL2); Glycerol-3-phosphate dehydrogenase [NAD(+)], cytoplasmic (GPD1, P21695); Phosphatidylglycerophosphatase and protein-tyrosine phosphatase 1 (PTPMT1, Q8WUK0); 1-acyl-sn-glycerol-3-phosphate acyltransferase epsilon (AGPAT5, Q9NUQ2)

Metabolites:
Anteisotridecanoyl-CoA; CDP-DG(i-13:0/a-13:0); CDP-DG(i-20:0/i-19:0); CL(i-13:0/a-13:0/i-20:0/i-19:0); Coenzyme A; Cytidine monophosphate; Cytidine triphosphate; Dihydroxyacetone phosphate; Glycerol 3-phosphate; Hydrogen Ion; Isotridecanoyl-CoA; LPA(i-13:0/0:0); NAD; NADH; PA(i-13:0/a-13:0); PG(i-13:0/a-13:0); PGP(i-13:0/a-13:0); Phosphate; Pyrophosphate; Water

Summary:
Cardiolipin (CL) is an important component of the inner mitochondrial membrane where it constitutes about 20% of the total lipid composition. It is essential for the optimal function of numerous enzymes that are involved in mitochondrial energy metabolism. (Wikipedia) Cardiolipin biosynthesis occurs mainly in the mitochondria, but there also exists an alternative synthesis route for CDP-diacylglycerol that takes place in the endoplasmic reticulum. This second route may supplement this pathway. All membrane-localized enzymes are coloured dark green in the image. First, dihydroxyacetone phosphate (or glycerone phosphate) from glycolysis is used by the cytosolic enzyme glycerol-3-phosphate dehydrogenase [NAD(+)] to synthesize sn-glycerol 3-phosphate. Second, the mitochondrial outer membrane enzyme glycerol-3-phosphate acyltransferase esterifies an acyl-group to the sn-1 position of sn-glycerol 3-phosphate to form 1-acyl-sn-glycerol 3-phosphate (lysophosphatidic acid or LPA). Third, the enzyme 1-acyl-sn-glycerol-3-phosphate acyltransferase converts LPA into phosphatidic acid (PA or 1,2-diacyl-sn-glycerol 3-phosphate) by esterifying an acyl-group to the sn-2 position of the glycerol backbone. PA is then transferred to the inner mitochondrial membrane to continue cardiolipin synthesis. Fourth, magnesium-dependent phosphatidate cytidylyltransferase catalyzes the conversion of PA into CDP-diacylglycerol. Fifth, CDP-diacylglycerol--glycerol-3-phosphate 3-phosphatidyltransferase synthesizes phosphatidylglycerophosphate (PGP). Sixth, phosphatidylglycerophosphatase and protein-tyrosine phosphatase dephosphorylates PGP to form phosphatidylglycerol (PG). Last, cardiolipin synthase catalyzes the synthesis of cardiolipin by transferring a phosphatidyl group from a second CDP-diacylglycerol to PG. It requires a divalent metal cation cofactor. Newly synthesized cardiolipins undergo remodeling, a process carried out by the enzyme tafazzin. A mutated tafazzin gene disrupts this post-synthetic remodeling and causes Barth syndrome (BTHS), an X-linked human disease (PMID: 16973164). BTHS patients seem to lack acyl specificity and consequently, many potential cardiolipin species can exist (PMID: 16226238).

References:
PMID 16678169, PMID 21173190, PMID 22409430, PMID 18238778, PMID 16460752, PMID 24549054, PMID 7772607, PMID 14702039, PMID 17974005